S3_Dataset (fcentler/microbialSim): Tyrosine Tryptophan and Phenylalanine Metabolism
Organism: an organism or community that the file does not name
34 reactions and 27 genes.

reaction | equation | compartment | EC | gene rule | PMID
6-deoxy-5-ketomannitol 1-phosphate:L-aspartate semialdehyde ligase | L-Aspartate 4-semialdehyde + 6-deoxy-5-ketofructose 1-phosphate + H+ + Nicotinamide adenine dinucleotide - reduced ⇌ 3,7-dideoxy-D-threo-hepto-2-amino-6-ulosonate + Glyceraldehyde 3-phosphate + Nicotinamide adenine dinucleotide | cytoplasm | - | Mhun_136 | -
3,7-dideoxy-D-threo-hepto-2,6-diulosonate synthase | 3,7-dideoxy-D-threo-hepto-2-amino-6-ulosonate + H2O + Nicotinamide adenine dinucleotide ⇌ 3,7-dideoxy-D-threo-hepto-2,6-diulosonate + H+ + Nicotinamide adenine dinucleotide - reduced + Ammonium | cytoplasm | 4.2.3.- | Mhun_134 | -
3-dehydroquinate synthase | 3,7-dideoxy-D-threo-hepto-2,6-diulosonate → 3-Dehydroquinate | cytoplasm | - | Mhun_134 | -
3-dehydroquinate dehydratase | 3-Dehydroquinate → 3-Dehydroshikimate + H2O | cytoplasm | 4.2.1.10 | Mhun_979 | -
shikimate dehydrogenase | Nicotinamide adenine dinucleotide phosphate + Shikimate ⇌ 3-Dehydroshikimate + H+ + Nicotinamide adenine dinucleotide phosphate - reduced | cytoplasm | 1.1.1.25, 1.1.1.282 | Mhun_13 | -
tryptophan synthase (indoleglycerol phosphate) | C'-(3-Indolyl)-glycerol 3-phosphate + L-Serine ⇌ Glyceraldehyde 3-phosphate + H2O + L-Tryptophan | cytoplasm | 4.2.1.20 | (Mhun_558 or Mhun_179) and Mhun_1791 | -
tryptophan synthase (indoleglycerol phosphate) | C'-(3-Indolyl)-glycerol 3-phosphate ⇌ Glyceraldehyde 3-phosphate + Indole | cytoplasm | 4.1.2.8, 4.2.1.20 | Mhun_1791 | -
tryptophan synthase (indole) | Indole + L-Serine ⇌ H2O + L-Tryptophan | cytoplasm | 4.2.1.20 | Mhun_558 or Mhun_179 | -
tryptophan transaminase | 2-Oxoglutarate + L-Tryptophan ⇌ L-Glutamate + Indolepyruvate | cytoplasm | 2.6.1.27 | Mhun_2473 | -
phenylalanine transaminase | 2-Oxoglutarate + L-Phenylalanine ⇌ L-Glutamate + Phylloquinone | cytoplasm | 2.6.1.1, 2.6.1.5, 2.6.1.9, 2.6.1.57, 2.6.1.58 | Mhun_911 or Mhun_2478 | -
tyrosine transaminase | 2-Oxoglutarate + L-Tyrosine ⇌ 3-(4-Hydroxyphenyl)pyruvate + L-Glutamate | cytoplasm | 2.6.1.1, 2.6.1.5, 2.6.1.9, 2.6.1.57, 2.6.1.58 | Mhun_911 or Mhun_2478 | -
indolepyruvate ferredoxin oxidoreductase (hydroxyphenylpyvurate) | 3-(4-Hydroxyphenyl)pyruvate + Coenzyme A + 2 ferredoxin (oxidized) 2[4Fe-4S] ⇌ CO2 + 2 ferredoxin (reduced) 2[4Fe-4S] + H+ + 4-Hydroxyphenylacetyl-CoA | cytoplasm | - | Mhun_2358 and Mhun_2359 | -
indolepyruvate ferredoxin oxidoreductase | Coenzyme A + 2 ferredoxin (oxidized) 2[4Fe-4S] + Indolepyruvate ⇌ CO2 + 2 ferredoxin (reduced) 2[4Fe-4S] + H+ + S-2-(indol-3-yl)acetyl-CoA | cytoplasm | 1.2.7.8 | Mhun_2358 and Mhun_2359 | -
indolepyruvate ferredoxin oxidoreductase (phenylpyvurate) | Coenzyme A + 2 ferredoxin (oxidized) 2[4Fe-4S] + Phylloquinone ⇌ CO2 + 2 ferredoxin (reduced) 2[4Fe-4S] + H+ + Phenylacetyl-CoA | cytoplasm | - | Mhun_2358 and Mhun_2359 | -
phenylacetate-CoA ligase | ATP + Coenzyme A + Phenylacetic acid ⇌ AMP + H+ + Phenylacetyl-CoA + Diphosphate | cytoplasm | 6.2.1.30 | Mhun_1624 or Mhun_1625 | -
phenylacetate-CoA ligase (indoleacetate) | ATP + Coenzyme A + Indole-3-acetate ⇌ AMP + H+ + S-2-(indol-3-yl)acetyl-CoA + Diphosphate | cytoplasm | 6.2.1.30 | Mhun_1624 or Mhun_1625 | -
phenylacetate-CoA ligase (hydroxyphenylacetate) | 4-Hydroxyphenylacetate + ATP + Coenzyme A ⇌ AMP + H+ + 4-Hydroxyphenylacetyl-CoA + Diphosphate | cytoplasm | 6.2.1.-, 6.2.1.30 | Mhun_1624 or Mhun_1625 | -
Indole-3-pyruvate decarboxylase | H+ + Indolepyruvate ⇌ CO2 + Indole-3-acetaldehyde | cytoplasm | 4.1.1.43, 4.1.1.74 | - | -
aldehyde dehydrogenase (indole-3-acetaldehyde, NAD) | H2O + Indole-3-acetaldehyde + Nicotinamide adenine dinucleotide ⇌ 2 H+ + Indole-3-acetate + Nicotinamide adenine dinucleotide - reduced | cytoplasm | 1.2.1.3 | - | -
Tryptophanyl-tRNA synthetase | ATP + tRNA(Trp) + L-Tryptophan ⇌ AMP + H+ + Diphosphate + L-Tryptophanyl-tRNA(Trp) | cytoplasm | 6.1.1.2 | Mhun_1732 | -
Hydroxypyruvate reductase (NADH) | H+ + Hydroxypyruvate + Nicotinamide adenine dinucleotide - reduced ⇌ (R)-Glycerate + Nicotinamide adenine dinucleotide | cytoplasm | 1.1.1.26, 1.1.1.29, 1.1.1.81 | - | -
Hydroxypyruvate reductase (NADPH) | H+ + Hydroxypyruvate + Nicotinamide adenine dinucleotide phosphate - reduced ⇌ (R)-Glycerate + Nicotinamide adenine dinucleotide phosphate | cytoplasm | 1.1.1.79, 1.1.1.81 | - | -
Phenylalanyl-tRNA synthetase | ATP + L-Phenylalanine + tRNA(Phe) ⇌ AMP + H+ + L-Phenylalanyl-tRNA(Phe) + Diphosphate | cytoplasm | 6.1.1.20 | Mhun_1729 and Mhun_1728 | -
prephenate dehydratase | H+ + Prephenate → CO2 + H2O + Phylloquinone | cytoplasm | 4.2.1.51, 4.2.1.91 | Mhun_132 | -
shikimate kinase | ATP + Shikimate ⇌ ADP + H+ + Shikimate 5-phosphate | cytoplasm | 2.7.1.71 | Mhun_185 or Mhun_13 | -
3-phosphoshikimate 1-carboxyvinyltransferase | Phosphoenolpyruvate + Shikimate 5-phosphate ⇌ 5-O-(1-Carboxyvinyl)-3-phosphoshikimate + Phosphate | cytoplasm | 2.5.1.19 | Mhun_131 | -
chorismate synthase | 5-O-(1-Carboxyvinyl)-3-phosphoshikimate ⇌ chorismate + Phosphate | cytoplasm | 4.2.3.5 | Mhun_129 | -
anthranilate synthase | chorismate + L-Glutamine → Anthranilate + L-Glutamate + H+ + Pyruvate | cytoplasm | 4.1.3.27 | Mhun_1786 and Mhun_1785 | -
anthranilate phosphoribosyltransferase | Anthranilate + 5-Phospho-alpha-D-ribose 1-diphosphate → H+ + Diphosphate + N-(5-Phospho-D-ribosyl)anthranilate | cytoplasm | 2.4.2.18 | Mhun_1787 | -
phosphoribosylanthranilate isomerase (irreversible) | N-(5-Phospho-D-ribosyl)anthranilate ⇌ 1-(2-Carboxyphenylamino)-1-deoxy-D-ribulose 5-phosphate | cytoplasm | 5.3.1.24 | Mhun_1789 | -
indole-3-glycerol-phosphate synthase | 1-(2-Carboxyphenylamino)-1-deoxy-D-ribulose 5-phosphate + H+ → C'-(3-Indolyl)-glycerol 3-phosphate + CO2 + H2O | cytoplasm | 4.1.1.48 | Mhun_1788 | -
anthranilate synthase 2 | chorismate + Ammonium → Anthranilate + H2O + H+ + Pyruvate | cytoplasm | 4.1.3.27 | Mhun_1786 and Mhun_1785 | -
Chorismate pyruvate lyase | chorismate → 4-Hydroxybenzoate + Pyruvate | cytoplasm | 4.1.3.40 | Mhun_1786 and Mhun_1785 | -
tyrosyl-tRNA synthetase | ATP + tRNA(Tyr) + L-Tyrosine → AMP + H+ + Diphosphate + L-Tyrosyl-tRNA(Tyr) | cytoplasm | 6.1.1.1 | Mhun_2463 | -

Genes: Mhun_1787, Mhun_1786, Mhun_1785, Mhun_129, Mhun_979, Mhun_134, Mhun_136, Mhun_1788, Mhun_2358, Mhun_2359, Mhun_1624, Mhun_1625, Mhun_911, Mhun_2478, Mhun_1729, Mhun_1728, Mhun_132, Mhun_1789, Mhun_131, Mhun_13, Mhun_185, Mhun_558, Mhun_179, Mhun_1791, Mhun_2473, Mhun_1732, Mhun_2463